CA (cumbof/muODE): heterolactic fermentation
Organism: an organism or community that the file does not name
81 reactions and 14 genes.

1. ATP:D-glucose 6-phosphotransferase (rxn00216_c0), EC 2.7.1.1, 2.7.1.2
   D-Glucose + ATP => H+ + ADP + D-glucose-6-phosphate  (cytosol)
   KEGG R00299; MetaNetX MNXR100612

2. D-glucose-6-phosphate aldose-ketose-isomerase (rxn00558_c0), EC 5.3.1.9
   D-glucose-6-phosphate <=> D-fructose-6-phosphate  (cytosol)
   Genes: AAVN02000001_1_396
   KEGG R00771; MetaNetX MNXR106678

3. beta-D-Glucose 6-phosphate ketol-isomerase (rxn02380_c0), EC 5.3.1.9
   beta-D-Glucose 6-phosphate <=> D-fructose-6-phosphate  (cytosol)
   Genes: AAVN02000001_1_396

4. alpha-D-Glucose 6-phosphate ketol-isomerase (rxn01977_c0), EC 5.3.1.9
   D-glucose-6-phosphate <=> beta-D-Glucose 6-phosphate  (cytosol)
   Genes: AAVN02000001_1_396

5. 2-phospho-D-glycerate hydro-lyase (phosphoenolpyruvate-forming) (rxn00459_c0), EC 4.2.1.11
   2-Phospho-D-glycerate <=> H2O + Phosphoenolpyruvate  (cytosol)
   Genes: AAVN02000009_1_48
   KEGG R00658; MetaNetX MNXR97932

6. ATP:pyruvate 2-O-phosphotransferase (rxn00148_c0), EC 2.7.1.40
   H+ + ADP + Phosphoenolpyruvate => ATP + Pyruvate  (cytosol)
   Genes: AAVN02000004_1_28
   KEGG R00200; MetaNetX MNXR103371

7. (S)-Lactate:NAD+ oxidoreductase (rxn00499_c0), EC 1.1.1.27
   NAD + L-Lactate <=> H+ + Pyruvate + NADH  (cytosol)
   Genes: AAVN02000001_1_368 or AAVN02000004_1_48
   KEGG R00703; MetaNetX MNXR101040

8. GTP:pyruvate 2-O-phosphotransferase (rxn00304_c0), EC 2.7.1.40
   H+ + Phosphoenolpyruvate + GDP => Pyruvate + GTP  (cytosol)
   Genes: AAVN02000004_1_28
   KEGG R00430; MetaNetX MNXR100460

9. CTP:pyruvate 2-O-phosphotransferase (rxn00411_c0), EC 2.7.1.40
   H+ + Phosphoenolpyruvate + CDP => Pyruvate + CTP  (cytosol)
   Genes: AAVN02000004_1_28
   KEGG R00572; MetaNetX MNXR103373

10. UTP:pyruvate 2-O-phosphotransferase (rxn00460_c0), EC 2.7.1.40
   H+ + UDP + Phosphoenolpyruvate => Pyruvate + UTP  (cytosol)
   Genes: AAVN02000004_1_28
   KEGG R00659; MetaNetX MNXR103372

11. ITP:pyruvate 2-O-phosphotransferase (rxn00517_c0), EC 2.7.1.40
   H+ + Phosphoenolpyruvate + IDP => Pyruvate + ITP  (cytosol)
   Genes: AAVN02000004_1_28
   KEGG R00724; MetaNetX MNXR103374

12. ITP:D-glucose 6-phosphotransferase (rxn00518_c0), EC 2.7.1.1, 2.7.1.2
   D-Glucose + ITP => H+ + D-glucose-6-phosphate + IDP  (cytosol)
   KEGG R00725; MetaNetX MNXR105324

13. ITP:D-fructose 6-phosphotransferase (rxn00635_c0), EC 2.7.1.1, 2.7.1.2
   ITP + D-Fructose => H+ + IDP + D-fructose-6-phosphate  (cytosol)
   KEGG R00876; MetaNetX MNXR106729

14. ITP:D-mannose 6-phosphotransferase (rxn00976_c0), EC 2.7.1.1, 2.7.1.2
   ITP + D-Mannose => H+ + IDP + D-mannose-6-phosphate  (cytosol)
   KEGG R01327; MetaNetX MNXR105328

15. ITP:D-glucosamine 6-phosphotransferase (rxn01442_c0), EC 2.7.1.1, 2.7.1.2
   ITP + GLUM => H+ + IDP + D-Glucosamine phosphate  (cytosol)
   KEGG R01964; MetaNetX MNXR105330

16. ITP:D-hexose 6-phosphotransferase (rxn02043_c0), EC 2.7.1.1, 2.7.1.2
   ITP + D-Hexose => IDP + D-Hexose 6-phosphate  (cytosol)
   KEGG R02849; MetaNetX MNXR107774

17. ITP:D-hexose 6-phosphotransferase (rxn02059_c0), EC 2.7.1.1, 2.7.1.2
   ITP + Sorbitol => H+ + IDP + Sorbitol 6-phosphate  (cytosol)
   KEGG R02867; MetaNetX MNXR107788

18. ITP:D-glucose 6-phosphotransferase (rxn15058_c0), EC 2.7.1.1, 2.7.1.2
   ITP + ALPHA-D-GLUCOSE => H+ + IDP + 6-O-phosphonato-alpha-D-glucopyranose  (cytosol)

19. alpha-D-Glucose 6-phosphate ketol-isomerase (rxn15364_c0), EC 5.3.1.9
   6-O-phosphonato-alpha-D-glucopyranose <=> 6-O-phosphonato-beta-D-fructofuranose  (cytosol)
   Genes: AAVN02000001_1_396

20. ITP:D-glucose 6-phosphotransferase (rxn15059_c0), EC 2.7.1.1, 2.7.1.2
   beta-D-Glucose + ITP => H+ + IDP + beta-D-Glucose 6-phosphate  (cytosol)

21. ITP:D-fructose 6-phosphotransferase (rxn15084_c0), EC 2.7.1.1, 2.7.1.2
   ITP + D-Fructose => H+ + IDP + 6-O-phosphonato-beta-D-fructofuranose  (cytosol)

22. ITP:D-mannose 6-phosphotransferase (rxn15175_c0), EC 2.7.1.1, 2.7.1.2
   ITP + ALPHA-D-MANNOSE => H+ + IDP + D-mannose-6-phosphate  (cytosol)

23. ITP:D-mannose 6-phosphotransferase (rxn15176_c0), EC 2.7.1.1, 2.7.1.2
   ITP + beta-D-Mannose => H+ + IDP + D-mannose-6-phosphate  (cytosol)

24. ITP:D-glucosamine 6-phosphotransferase (rxn15287_c0), EC 2.7.1.1, 2.7.1.2
   ITP + beta-D-Glucosamine => H+ + IDP + D-Glucosamine phosphate  (cytosol)

25. dATP:pyruvate 2-O-phosphotransferase (rxn00840_c0), EC 2.7.1.40
   H+ + Phosphoenolpyruvate + dADP => Pyruvate + dATP  (cytosol)
   Genes: AAVN02000004_1_28
   KEGG R01138; MetaNetX MNXR97145

26. dATP:D-glucose 6-phosphotransferase (rxn00841_c0), EC 2.7.1.1, 2.7.1.2
   D-Glucose + dATP => H+ + D-glucose-6-phosphate + dADP  (cytosol)
   KEGG R01139; MetaNetX MNXR105325

27. dATP:D-fructose 6-phosphotransferase (rxn00842_c0), EC 2.7.1.1, 2.7.1.2
   D-Fructose + dATP => H+ + D-fructose-6-phosphate + dADP  (cytosol)
   KEGG R01140; MetaNetX MNXR106836

28. dATP:D-mannose 6-phosphotransferase (rxn00978_c0), EC 2.7.1.1, 2.7.1.2
   dATP + D-Mannose => H+ + D-mannose-6-phosphate + dADP  (cytosol)
   KEGG R01330; MetaNetX MNXR105329

29. dATP:D-glucosamine 6-phosphotransferase (rxn01443_c0), EC 2.7.1.1, 2.7.1.2
   dATP + GLUM => H+ + D-Glucosamine phosphate + dADP  (cytosol)
   KEGG R01965; MetaNetX MNXR105331

30. dATP:D-hexose 6-phosphotransferase (rxn02044_c0), EC 2.7.1.1, 2.7.1.2
   dATP + D-Hexose => dADP + D-Hexose 6-phosphate  (cytosol)
   KEGG R02850; MetaNetX MNXR107775

31. dATP:D-hexose 6-phosphotransferase (rxn02060_c0), EC 2.7.1.1, 2.7.1.2
   dATP + Sorbitol => H+ + dADP + Sorbitol 6-phosphate  (cytosol)
   KEGG R02868; MetaNetX MNXR107789

32. dATP:D-glucose 6-phosphotransferase (rxn15148_c0), EC 2.7.1.1, 2.7.1.2
   dATP + ALPHA-D-GLUCOSE => H+ + dADP + 6-O-phosphonato-alpha-D-glucopyranose  (cytosol)

33. dATP:D-glucose 6-phosphotransferase (rxn15149_c0), EC 2.7.1.1, 2.7.1.2
   beta-D-Glucose + dATP => H+ + dADP + beta-D-Glucose 6-phosphate  (cytosol)

34. dATP:D-fructose 6-phosphotransferase (rxn15150_c0), EC 2.7.1.1, 2.7.1.2
   D-Fructose + dATP => H+ + dADP + 6-O-phosphonato-beta-D-fructofuranose  (cytosol)

35. dATP:D-mannose 6-phosphotransferase (rxn15180_c0), EC 2.7.1.1, 2.7.1.2
   dATP + ALPHA-D-MANNOSE => H+ + D-mannose-6-phosphate + dADP  (cytosol)

36. dATP:D-mannose 6-phosphotransferase (rxn15181_c0), EC 2.7.1.1, 2.7.1.2
   dATP + beta-D-Mannose => H+ + D-mannose-6-phosphate + dADP  (cytosol)

37. dATP:D-glucosamine 6-phosphotransferase (rxn15288_c0), EC 2.7.1.1, 2.7.1.2
   dATP + beta-D-Glucosamine => H+ + D-Glucosamine phosphate + dADP  (cytosol)

38. dGTP:pyruvate 2-O-phosphotransferase (rxn01354_c0), EC 2.7.1.40
   H+ + Phosphoenolpyruvate + dGDP => Pyruvate + dGTP  (cytosol)
   Genes: AAVN02000004_1_28
   KEGG R01858; MetaNetX MNXR95613

39. NTP:pyruvate O2-phosphotransferase (rxn01667_c0), EC 2.7.1.40
   H+ + Phosphoenolpyruvate + NDP => Pyruvate + NTP  (cytosol)
   Genes: AAVN02000004_1_28
   KEGG R02320; MetaNetX MNXR107441

40. Ethanol:NAD+ oxidoreductase (rxn00543_c0), EC 1.1.1.1
   NAD + Ethanol <=> H+ + NADH + Acetaldehyde  (cytosol)
   Genes: AAVN02000002_1_55 or AAVN02000005_1_105 or AAVN02000011_1_64
   KEGG R00754; MetaNetX MNXR95725

41. acetaldehyde:NAD+ oxidoreductase (CoA-acetylating) (rxn00171_c0), EC 1.2.1.10
   NAD + CoA + Acetaldehyde <=> H+ + NADH + Acetyl-CoA  (cytosol)
   Genes: AAVN02000011_1_64
   KEGG R00228; MetaNetX MNXR95210

42. acetyl-CoA:phosphate acetyltransferase (rxn00173_c0), EC 2.3.1.8
   Phosphate + Acetyl-CoA <=> CoA + Acetylphosphate  (cytosol)
   Genes: AAVN02000001_1_332
   KEGG R00230; MetaNetX MNXR103319

43. ATP:D-fructose 6-phosphotransferase (rxn00547_c0), EC 2.7.1.4
   ATP + D-Fructose => H+ + ADP + D-fructose-6-phosphate  (cytosol)
   KEGG R00760; MetaNetX MNXR106668

44. Glycerol:NAD+ oxidoreductase (rxn00763_c0), EC 1.1.1.1
   NAD + Glycerol <=> H+ + NADH + D-Glyceraldehyde  (cytosol)
   Genes: AAVN02000002_1_164 or AAVN02000002_1_55 or AAVN02000005_1_105 or AAVN02000011_1_64
   KEGG R01036; MetaNetX MNXR95709

45. D-Glyceraldehyde-3-phosphate:NAD+ oxidoreductase(phosphorylating) (rxn00781_c0), EC 1.2.1.12
   Phosphate + NAD + Glyceraldehyde3-phosphate <=> H+ + NADH + 1,3-Bisphospho-D-glycerate  (cytosol)
   Genes: AAVN02000012_1_13
   KEGG R01061; MetaNetX MNXR100040

46. ATP:3-phospho-D-glycerate 1-phosphotransferase (rxn01100_c0), EC 2.7.2.3
   ATP + 3-Phosphoglycerate <=> ADP + 1,3-Bisphospho-D-glycerate  (cytosol)
   Genes: AAVN02000012_1_12
   KEGG R01512; MetaNetX MNXR102538

47. 3-phospho-D-glycerate 1,2-phosphomutase (rxn01216_c0), EC 5.4.2.11
   H+ + 1,3-Bisphospho-D-glycerate => DPG  (cytosol)
   KEGG R01662; MetaNetX MNXR107112

48. 2,3-bisphospho-D-glycerate 2-phosphohydrolase (rxn01104_c0), EC 5.4.2.11
   H2O + DPG => Phosphate + 2 H+ + 3-Phosphoglycerate  (cytosol)

49. 2-Phospho-D-glycerate 2,3-phosphomutase (rxn01106_c0), EC 5.4.2.12
   2-Phospho-D-glycerate <=> 3-Phosphoglycerate  (cytosol)
   Genes: AAVN02000012_1_10
   KEGG R01518; MetaNetX MNXR102547

50. butanal:NAD+ oxidoreductase (CoA-acylating) (rxn00869_c0), EC 1.2.1.57
   NAD + CoA + Butanal <=> H+ + NADH + Butyryl-CoA  (cytosol)
   Genes: AAVN02000011_1_64
   KEGG R01172; MetaNetX MNXR96320

51. ATP:D-mannose 6-phosphotransferase (rxn00975_c0), EC 2.7.1.1, 2.7.1.2
   ATP + D-Mannose => H+ + ADP + D-mannose-6-phosphate  (cytosol)
   KEGG R01326; MetaNetX MNXR95795

52. D-Ribulose-5-phosphate 3-epimerase (rxn01116_c0), EC 5.1.3.1
   D-Ribulose5-phosphate <=> D-Xylulose5-phosphate  (cytosol)
   Genes: AAVN02000010_1_67
   KEGG R01529; MetaNetX MNXR104083

53. ATP:beta-D-glucose 6-phosphotransferase (rxn01169_c0), EC 2.7.1.1, 2.7.1.2
   beta-D-Glucose + ATP => H+ + ADP + beta-D-Glucose 6-phosphate  (cytosol)
   KEGG R01600; MetaNetX MNXR107081

54. ATP:D-glucosamine 6-phosphotransferase (rxn01439_c0), EC 2.7.1.1, 2.7.1.2
   ATP + GLUM => H+ + ADP + D-Glucosamine phosphate  (cytosol)
   KEGG R01961; MetaNetX MNXR100613

55. Retinol:NAD+ oxidoreductase (rxn01530_c0), EC 1.1.1.1
   NAD + Retinol <=> H+ + NADH + Retinal  (cytosol)
   Genes: AAVN02000002_1_55 or AAVN02000005_1_105 or AAVN02000011_1_64
   KEGG R02124; MetaNetX MNXR103439

56. (R)-Mevalonate:NAD+ oxidoreductase (rxn01608_c0), EC 1.1.1.1
   NADH + Mevaldate => NAD + Mevalonic acid  (cytosol)
   Genes: AAVN02000002_1_55 or AAVN02000005_1_105 or AAVN02000011_1_64
   KEGG R02246; MetaNetX MNXR107403

57. Propane-1,3-diol:NAD+ 1-oxidoreductase (rxn01710_c0), EC 1.1.1.1
   H+ + NADH + Propanal <=> NAD + Optal  (cytosol)
   Genes: AAVN02000002_1_55 or AAVN02000005_1_105 or AAVN02000011_1_64
   KEGG R02377; MetaNetX MNXR95727

58. Phenylethylalcohol:NAD+ oxidoreductase (rxn01902_c0), EC 1.1.1.1
   NAD + 2-phenylethanol <=> H+ + NADH + alpha-Tolualdehyde  (cytosol)
   Genes: AAVN02000002_1_55 or AAVN02000005_1_105 or AAVN02000011_1_64
   KEGG R02611; MetaNetX MNXR95722

59. ATP:D-hexose 6-phosphotransferase (rxn02042_c0), EC 2.7.1.1, 2.7.1.2
   ATP + D-Hexose => ADP + D-Hexose 6-phosphate  (cytosol)
   KEGG R02848; MetaNetX MNXR107773

60. ATP:D-hexose 6-phosphotransferase (rxn02057_c0), EC 2.7.1.1, 2.7.1.2
   ATP + Sorbitol => H+ + ADP + Sorbitol 6-phosphate  (cytosol)
   KEGG R02865; MetaNetX MNXR107786

61. 3-Mercaptolactate:NAD+ oxidoreductase (rxn02228_c0), EC 1.1.1.27
   NAD + 3-Mercaptolactate <=> H+ + NADH + Mercaptopyruvate  (cytosol)
   Genes: AAVN02000001_1_368 or AAVN02000004_1_48
   KEGG R03104; MetaNetX MNXR107949

62. 3-Phospho-D-erythronate hydro-lyase (rxn02936_c0), EC 4.2.1.11
   3-Phospho-D-erythronate <=> H2O + Phosphoenol-4-deoxy-3-tetrulosonate  (cytosol)
   Genes: AAVN02000009_1_48
   KEGG R04206; MetaNetX MNXR108733

63. 4-Hydroxyphenylethanol:NAD+ oxidoreductase (rxn02996_c0), EC 1.1.1.1
   NAD + Tyrosol <=> H+ + NADH + 4-Hydroxyphenylacetaldehyde  (cytosol)
   Genes: AAVN02000002_1_55 or AAVN02000005_1_105 or AAVN02000011_1_64
   KEGG R04304; MetaNetX MNXR108795

64. rxn03282 (rxn03282_c0), EC 1.1.1.1
   NAD + 5beta-Cholestane-3alpha,7alpha,26-triol <=> H+ + NADH + 3alpha,7alpha-Dihydroxy-5beta-cholestan-26-al  (cytosol)
   Genes: AAVN02000002_1_55 or AAVN02000005_1_105 or AAVN02000011_1_64
   KEGG R04805; MetaNetX MNXR109129

65. 3,4-Dihydroxyphenylethyleneglycol:NAD+ oxidoreductase (rxn03333_c0), EC 1.1.1.1
   NAD + 3,4-Dihydroxyphenylethyleneglycol <=> H+ + NADH + 3,4-Dihydroxymandelaldehyde  (cytosol)
   Genes: AAVN02000002_1_55 or AAVN02000005_1_105 or AAVN02000011_1_64
   KEGG R04880; MetaNetX MNXR94833

66. 3-Methylbutanol:NAD(P) oxidoreductase (rxn03955_c0), EC 1.1.1.1
   NAD + Isoamyl alcohol <=> H+ + NADH + 3-Methylbutanal  (cytosol)
   Genes: AAVN02000002_1_55 or AAVN02000005_1_105 or AAVN02000011_1_64
   MetaNetX MNXR95720

67. 1-hydroxymethylnaphthalene:NAD+ oxidoreductase (rxn04726_c0), EC 1.1.1.1
   NAD + 1-Naphthalenemethanol <=> H+ + NADH + 1-Naphthaldehyde  (cytosol)
   Genes: AAVN02000002_1_55 or AAVN02000005_1_105 or AAVN02000011_1_64
   KEGG R06917; MetaNetX MNXR110642

68. (2-naphthyl)methanol:NAD+ oxidoreductase (rxn04736_c0), EC 1.1.1.1
   NAD + (2-Naphthyl)methanol <=> H+ + NADH + 2-Naphthaldehyde  (cytosol)
   Genes: AAVN02000002_1_55 or AAVN02000005_1_105 or AAVN02000011_1_64
   KEGG R06927; MetaNetX MNXR110652

69. Trichloroethanol:NAD+ oxidoreductase (rxn04908_c0), EC 1.1.1.1
   H+ + NADH + Chloral hydrate => H2O + NAD + Trichloroethanol  (cytosol)
   Genes: AAVN02000002_1_55 or AAVN02000005_1_105 or AAVN02000011_1_64
   KEGG R07105; MetaNetX MNXR110813

70. alcophosphamide:NAD+ oxidoreductase (rxn11809_c0), EC 1.1.1.1
   H+ + NADH + Aldophosphamide <=> NAD + Alcophosphamide  (cytosol)
   Genes: AAVN02000002_1_55 or AAVN02000005_1_105 or AAVN02000011_1_64
   KEGG R08281; MetaNetX MNXR111836

71. 2-phenyl-1,3-propanediol monocarbamate:NAD+ oxidoreductase (rxn11834_c0), EC 1.1.1.1
   NAD + 2-Phenyl-1,3-propanediol monocarbamate <=> H+ + NADH + 3-Carbamoyl-2-phenylpropionaldehyde  (cytosol)
   Genes: AAVN02000002_1_55 or AAVN02000005_1_105 or AAVN02000011_1_64
   KEGG R08306; MetaNetX MNXR111858

72. 4-hydroxy-5-phenyltetrahydro-1,3-oxazin-2-one:NAD+ oxidoreductase (rxn11838_c0), EC 1.1.1.1
   NAD + 4-Hydroxy-5-phenyltetrahydro-1,3-oxazin-2-one <=> H+ + NADH + 5-Phenyl-1,3-oxazinane-2,4-dione  (cytosol)
   Genes: AAVN02000002_1_55 or AAVN02000005_1_105 or AAVN02000011_1_64
   KEGG R08310; MetaNetX MNXR111862

73. trans-3-Chloro-2-propene-1-ol:NAD+ oxidoreductase (rxn14054_c0), EC 1.1.1.1
   NAD + trans-3-Chloro-2-propene-1-ol <=> H+ + NADH + 3-Chloroallyl aldehyde  (cytosol)
   Genes: AAVN02000002_1_55 or AAVN02000005_1_105 or AAVN02000011_1_64
   KEGG R05233; MetaNetX MNXR109409

74. cis-3-Chloro-2-propene-1-ol:NAD+ oxidoreductase (rxn14089_c0), EC 1.1.1.1
   NAD + cis-3-Chloro-2-propene-1-ol <=> H+ + NADH + cis-3-Chloroallyl aldehyde  (cytosol)
   Genes: AAVN02000002_1_55 or AAVN02000005_1_105 or AAVN02000011_1_64
   KEGG R05234; MetaNetX MNXR109410

75. ATP:D-fructose 6-phosphotransferase (rxn15081_c0), EC 2.7.1.4
   ATP + D-Fructose => H+ + ADP + 6-O-phosphonato-beta-D-fructofuranose  (cytosol)

76. ATP:D-mannose 6-phosphotransferase (rxn15173_c0), EC 2.7.1.1, 2.7.1.2
   ATP + ALPHA-D-MANNOSE => H+ + ADP + D-mannose-6-phosphate  (cytosol)

77. ATP:D-mannose 6-phosphotransferase (rxn15174_c0), EC 2.7.1.1, 2.7.1.2
   ATP + beta-D-Mannose => H+ + ADP + D-mannose-6-phosphate  (cytosol)

78. ATP:alpha-D-glucose 6-phosphotransferase (rxn15249_c0), EC 2.7.1.1, 2.7.1.2
   ATP + ALPHA-D-GLUCOSE => H+ + ADP + 6-O-phosphonato-alpha-D-glucopyranose  (cytosol)

79. ATP:D-glucosamine 6-phosphotransferase (rxn15284_c0), EC 2.7.1.1, 2.7.1.2
   ATP + beta-D-Glucosamine => H+ + ADP + D-Glucosamine phosphate  (cytosol)

80. ATP:D-fructose 6-phosphotransferase (rxn15435_c0), EC 2.7.1.4
   ATP + FRUCTOSE => H+ + ADP + 6-O-phosphonato-beta-D-fructofuranose  (cytosol)

81. Ribulose Phosphate 3 Epimerase (rxn33862_c0), EC 5.1.3.1
   L-ribulose-5-phosphate <=> L-Xylulose 5-phosphate  (cytosol)
   Genes: AAVN02000010_1_67

Genes: AAVN02000004_1_28, AAVN02000011_1_64, AAVN02000001_1_332, AAVN02000009_1_48, AAVN02000001_1_368, AAVN02000004_1_48, AAVN02000002_1_55, AAVN02000005_1_105, AAVN02000001_1_396, AAVN02000002_1_164, AAVN02000012_1_13, AAVN02000012_1_12, AAVN02000012_1_10, AAVN02000010_1_67